A KEGG organism pathway
Organism: Nocardioides sp. QY071 (Prokaryotes > Bacteria > Actinomycetota > Nocardioides)
Genes are placed on KEGG's reference pathway by orthology. The organism may not use every step.
Only part of this genome's gene assignments is listed here.

Reactions
* UDP-N-acetylmuramate => UDP-N-acetylmuramoyl-L-alanine. ATP + UDP-N-acetylmuramate + L-Alanine <=> ADP + Orthophosphate + UDP-N-acetylmuramoyl-L-alanine (R03193, EC 6.3.2.8). Catalysed by UDP-N-acetylmuramate--alanine ligase: murC (QI633_15460).
* UDP-N-acetylmuramoyl-L-alanine => UDP-N-acetylmuramoyl-L-alanyl-D-glutamate. ATP + UDP-N-acetylmuramoyl-L-alanine + D-Glutamate <=> ADP + Orthophosphate + UDP-N-acetylmuramoyl-L-alanyl-D-glutamate (R02783, EC 6.3.2.9). Catalysed by UDP-N-acetylmuramoylalanine--D-glutamate ligase: murD (QI633_15475).
* UDP-N-acetylmuramoyl-L-alanyl-gamma-D-glutamyl-L-lysine + D-Alanyl-D-alanine => UDPMurNAc(oyl-L-Ala-D-gamma-Glu-L-Lys-D-Ala-D-Ala). ATP + UDP-N-acetylmuramoyl-L-alanyl-gamma-D-glutamyl-L-lysine + D-Alanyl-D-alanine <=> ADP + Orthophosphate + UDPMurNAc(oyl-L-Ala-D-gamma-Glu-L-Lys-D-Ala-D-Ala) (R04573, EC 6.3.2.10). Catalysed by UDP-N-acetylmuramoyl-tripeptide--D-alanyl-D-alanine ligase: murF (QI633_15485).
* UDPMurNAc(oyl-L-Ala-D-gamma-Glu-L-Lys-D-Ala-D-Ala) + di-trans,poly-cis-Undecaprenyl phosphate => MurAc(oyl-L-Ala-D-gamma-Glu-L-Lys-D-Ala-D-Ala)-diphospho-undecaprenol. UDPMurNAc(oyl-L-Ala-D-gamma-Glu-L-Lys-D-Ala-D-Ala) + di-trans,poly-cis-Undecaprenyl phosphate <=> UMP + MurAc(oyl-L-Ala-D-gamma-Glu-L-Lys-D-Ala-D-Ala)-diphospho-undecaprenol (R05629, EC 2.7.8.13). Catalysed by phospho-N-acetylmuramoyl-pentapeptide-transferase: mraY (QI633_15480).
* UDP-N-acetylmuramoyl-L-alanyl-D-glutamate => UDP-N-acetylmuramoyl-L-alanyl-gamma-D-glutamyl-meso-2,6-diaminopimelate. ATP + UDP-N-acetylmuramoyl-L-alanyl-D-glutamate + meso-2,6-Diaminoheptanedioate <=> ADP + Orthophosphate + UDP-N-acetylmuramoyl-L-alanyl-gamma-D-glutamyl-meso-2,6-diaminopimelate (R02788, EC 6.3.2.13). Catalysed by UDP-N-acetylmuramoyl-L-alanyl-D-glutamate--2,6-diaminopimelate ligase: QI633_15490.
* UDP-N-acetylmuramoyl-L-alanyl-gamma-D-glutamyl-meso-2,6-diaminopimelate + D-Alanyl-D-alanine => UDP-N-acetylmuramoyl-L-alanyl-D-glutamyl-6-carboxy-L-lysyl-D-alanyl-D-alanine. ATP + UDP-N-acetylmuramoyl-L-alanyl-gamma-D-glutamyl-meso-2,6-diaminopimelate + D-Alanyl-D-alanine <=> ADP + Orthophosphate + UDP-N-acetylmuramoyl-L-alanyl-D-glutamyl-6-carboxy-L-lysyl-D-alanyl-D-alanine (R04617, EC 6.3.2.10). Catalysed by UDP-N-acetylmuramoyl-tripeptide--D-alanyl-D-alanine ligase: murF.
* UDP-N-acetylmuramoyl-L-alanyl-D-glutamyl-6-carboxy-L-lysyl-D-alanyl-D-alanine + di-trans,poly-cis-Undecaprenyl phosphate => Undecaprenyl-diphospho-N-acetylmuramoyl-L-alanyl-D-glutamyl-meso-2,6-diaminopimeloyl-D-alanyl-D-alanine. UDP-N-acetylmuramoyl-L-alanyl-D-glutamyl-6-carboxy-L-lysyl-D-alanyl-D-alanine + di-trans,poly-cis-Undecaprenyl phosphate <=> UMP + Undecaprenyl-diphospho-N-acetylmuramoyl-L-alanyl-D-glutamyl-meso-2,6-diaminopimeloyl-D-alanyl-D-alanine (R05630, EC 2.7.8.13). Catalysed by phospho-N-acetylmuramoyl-pentapeptide-transferase: mraY.
* D-Alanine <=> D-Alanyl-D-alanine. ATP + 2 D-Alanine <=> ADP + Orthophosphate + D-Alanyl-D-alanine (R01150, EC 6.3.2.4). Catalysed by D-alanine-D-alanine ligase: QI633_07960.

Other genes on the map
* QI633_15495: penicillin-binding protein 2 [K03587; EC 3.4.16.4]
* mrdA (QI633_07105): penicillin-binding protein 2 [K05515; EC 3.4.16.4]
* rodA (QI633_07110): peptidoglycan glycosyltransferase [K05837; EC 2.4.99.28]
* QI633_04330: M15 family metallopeptidase [K07260; EC 3.4.17.14]

The pathway described above: Peptidoglycan biosynthesis - Nocardioides sp. QY071
KEGG pathway nocq00550
Class: Metabolism > Glycan biosynthesis and metabolism

Peptidoglycan is a macromolecule made of long aminosugar strands cross-linked by short peptides. It forms the cell wall in bacteria surrounding the cytoplasmic membrane. The glycan strands are typically comprised of repeating N-acetylglucosamine (GlcNAc) and N-acetylmuramic acid (MurNAc) disaccharides. Each MurNAc is linked to a peptide of three to five amino acid residues. Disaccharide subunits are first assembled on the cytoplasmic side of the bacterial membrane on a polyisoprenoid anchor (lipid I and II). Polymerization of disaccharide subunits by transglycosylases and cross-linking of glycan strands by transpeptidases occur on the other side of the membrane. Bacterial cell wall biosynthesis inhibitors form a major class of antibiotics.
